Nicotinate and nicotinamide metabolism in Ralstonia pseudosolanacearum GMI1000
Subsystem of Ralstonia solanacearum GMI1000 (ModelSEED/ProjectNotebooks), a genome-scale metabolic model of Ralstonia pseudosolanacearum GMI1000. It holds 12 reactions and 18 genes.
The model file names no subsystems; reactions are grouped by the subsystem or pathway that their identifiers have in BiGG, VMH, KEGG or MetaCyc, so a group may be only a fragment of its pathway.

reaction | equation | compartment | EC | gene rule | PMID
rxn00941: Nicotinamide-nucleotide:pyrophosphate | Nicotinamide ribonucleotide + PPi <-> PRPP + H+ + Nicotinamide | cytosol | 2.4.2.12 | peg_4276 | -
rxn01265: Nicotinate D-ribonucleotide:pyrophosphate phosphoribosyltransferase | Nicotinate ribonucleotide + PPi <-> PRPP + H+ + Niacin | cytosol | 2.4.2.11 | peg_1031 | -
rxn02402: Nicotinate-nucleotide:pyrophosphate phosphoribosyltransferase | PRPP + 2 H+ + Quinolinate -> Nicotinate ribonucleotide + CO2 + PPi | cytosol | 2.4.2.19 | peg_2448 | -
rxn02155: ATP:nicotinamide-nucleotide adenylyltransferase | Nicotinate ribonucleotide + ATP <-> Deamido-NAD + PPi | cytosol | 2.7.7.1, 2.7.7.18 | peg_2193 | -
rxn00138: Deamino-NAD+:ammonia ligase (AMP-forming) | Deamido-NAD + NH3 + ATP -> NAD + AMP + PPi | cytosol | 6.3.1.5, 6.3.5.1 | peg_2347 | -
rxn00190: Deamido-NAD+:L-glutamine amido-ligase (AMP-forming) | Deamido-NAD + L-Glutamine + ATP + H2O -> L-Glutamate + NAD + AMP + PPi | cytosol | 6.3.5.1 | peg_2347 | -
rxn00938: Nicotinamide amidohydrolase | Nicotinamide + H2O -> NH3 + Niacin | cytosol | 3.5.1.19, 3.5.1.4 | peg_1760 | -
rxn00338: L-aspartate oxidase | L-Aspartate + O2 -> H2O2 + H+ + Iminoaspartate | cytosol | 1.4.3.16 | peg_2447 or peg_4701 | -
rxn02988: quinolinate synthase | Iminoaspartate + Glycerone-phosphate -> Phosphate + H+ + 2 H2O + Quinolinate | cytosol | 2.5.1.72 | peg_2449 | -
rxn00105: ATP:nicotinamide-nucleotide adenylyltransferase | Nicotinamide ribonucleotide + ATP <-> NAD + PPi | cytosol | 2.7.7.1, 2.7.7.18 | peg_4275 or peg_2193 | -
rxn00077: ATP:NAD+ 2'-phosphotransferase | NAD + ATP <-> ADP + NADP | cytosol | 2.7.1.23 | peg_2650 | -
rxn00083: NADPH:NAD+ oxidoreductase (B-specific) | NAD + NADPH <-> NADH + NADP | cytosol | 1.6.1.1, 1.6.1.2, 1.6.1.3 | peg_4389 or peg_2730 or peg_2733 or peg_4394 or peg_2732 or peg_4390 or peg_4391 | -

Genes: peg_4276, peg_1760, peg_2447, peg_4701, peg_2449, peg_1031, peg_4275, peg_2193, peg_2347, peg_2448, peg_2650, peg_4389, peg_2730, peg_2733, peg_4394, peg_2732, peg_4390, peg_4391